EMBL GEMs Ruminococcus flavefaciens XPD3002: Butanoate metabolism
Organism: Ruminococcus flavefaciens XPD3002
3 reactions and 1 gene.
The model file names no subsystems; reactions are grouped by the subsystem or pathway that their identifiers have in BiGG, VMH, KEGG or MetaCyc, so a group may be only a fragment of its pathway.

1. Butyrate kinase, EC 2.7.2.7
   ATP + Butyrate (n-C4:0) → ADP + Butanoyl phosphate  (cytosol)

2. Phosphate butyryltransferase, EC 2.3.1.19
   Butanoyl-CoA + Phosphate ⇌ CoA + Butanoyl phosphate  (cytosol)
   Genes: WP_075425551.1

3. HCO3 equilibration reaction, EC 4.2.1.1
   CO2 + H2O ⇌ H+ + Bicarbonate  (cytosol)
   Genes: none (spontaneous)